Cardiolipin Biosynthesis CL(22:5(4Z,7Z,10Z,13Z,16Z)/22:6(4Z,7Z,10Z,13Z,16Z,19Z)/22:6(4Z,7Z,10Z,13Z,16Z,19Z)/22:5(7Z,10Z,13Z,16Z,19Z)) (SMP0080234, PW081250)

Organism: Bos taurus
Category: Metabolic

Summary
Cardiolipin (CL) is an important component of the inner mitochondrial membrane where it constitutes about 20% of the total lipid composition. It is essential for the optimal function of numerous enzymes that are involved in mitochondrial energy metabolism. (Wikipedia) Cardiolipin biosynthesis occurs mainly in the mitochondria, but there also exists an alternative synthesis route for CDP-diacylglycerol that takes place in the endoplasmic reticulum. This second route may supplement this pathway. All membrane-localized enzymes are coloured dark green in the image. First, dihydroxyacetone phosphate (or glycerone phosphate) from glycolysis is used by the cytosolic enzyme glycerol-3-phosphate dehydrogenase [NAD(+)] to synthesize sn-glycerol 3-phosphate. Second, the mitochondrial outer membrane enzyme glycerol-3-phosphate acyltransferase esterifies an acyl-group to the sn-1 position of sn-glycerol 3-phosphate to form 1-acyl-sn-glycerol 3-phosphate (lysophosphatidic acid or LPA). Third, the enzyme 1-acyl-sn-glycerol-3-phosphate acyltransferase converts LPA into phosphatidic acid (PA or 1,2-diacyl-sn-glycerol 3-phosphate) by esterifying an acyl-group to the sn-2 position of the glycerol backbone. PA is then transferred to the inner mitochondrial membrane to continue cardiolipin synthesis. Fourth, magnesium-dependent phosphatidate cytidylyltransferase catalyzes the conversion of PA into CDP-diacylglycerol. Fifth, CDP-diacylglycerol--glycerol-3-phosphate 3-phosphatidyltransferase synthesizes phosphatidylglycerophosphate (PGP). Sixth, phosphatidylglycerophosphatase and protein-tyrosine phosphatase dephosphorylates PGP to form phosphatidylglycerol (PG). Last, cardiolipin synthase catalyzes the synthesis of cardiolipin by transferring a phosphatidyl group from a second CDP-diacylglycerol to PG. It requires a divalent metal cation cofactor.

Reactions and transport
1. NADH + Dihydroxyacetone phosphate + Hydrogen Ion => NAD + Glycerol 3-phosphate; enzyme: Glycerol-3-phosphate dehydrogenase [NAD(+)], cytoplasmic (GPD1)
2. Osbondoyl-CoA + Glycerol 3-phosphate => Coenzyme A + LPA(22:5(4Z,7Z,10Z,13Z,16Z)/0:0); enzyme: Dihydroxyacetone phosphate acyltransferase (GNPAT)
3. Docosahexaenoyl-CoA + LPA(22:5(4Z,7Z,10Z,13Z,16Z)/0:0) => Coenzyme A + PA(22:5(4Z,7Z,10Z,13Z,16Z)/22:6(4Z,7Z,10Z,13Z,16Z,19Z)); enzyme: 1-acyl-sn-glycerol-3-phosphate acyltransferase delta (AGPAT4)
4. Transport: PA(22:5(4Z,7Z,10Z,13Z,16Z)/22:6(4Z,7Z,10Z,13Z,16Z,19Z)) [Mitochondrial Outer Membrane] => PA(22:5(4Z,7Z,10Z,13Z,16Z)/22:6(4Z,7Z,10Z,13Z,16Z,19Z)) [Mitochondrial Inner Membrane]
5. Cytidine triphosphate + PA(22:5(4Z,7Z,10Z,13Z,16Z)/22:6(4Z,7Z,10Z,13Z,16Z,19Z)) => Pyrophosphate + CDP-DG(22:5(4Z,7Z,10Z,13Z,16Z)/22:6(4Z,7Z,10Z,13Z,16Z,19Z)); enzyme: Phosphatidate cytidylyltransferase 2 (CDS2); EC 2.7.7.41
6. CDP-DG(22:5(4Z,7Z,10Z,13Z,16Z)/22:6(4Z,7Z,10Z,13Z,16Z,19Z)) + Glycerol 3-phosphate => Cytidine monophosphate + PGP(22:5(4Z,7Z,10Z,13Z,16Z)/22:6(4Z,7Z,10Z,13Z,16Z,19Z)); enzyme: CDP-diacylglycerol--glycerol-3-phosphate 3-phosphatidyltransferase, mitochondrial (PGS1); EC 2.7.8.5
7. Water + PGP(22:5(4Z,7Z,10Z,13Z,16Z)/22:6(4Z,7Z,10Z,13Z,16Z,19Z)) => PG(22:5(4Z,7Z,10Z,13Z,16Z)/22:6(4Z,7Z,10Z,13Z,16Z,19Z)) + Phosphate; enzyme: Protein tyrosine phosphatase, mitochondrial 1 (PTPMT1)
8. PG(22:5(4Z,7Z,10Z,13Z,16Z)/22:6(4Z,7Z,10Z,13Z,16Z,19Z)) + CDP-DG(22:6(4Z,7Z,10Z,13Z,16Z,19Z)/22:5(7Z,10Z,13Z,16Z,19Z)) => Cytidine monophosphate + CL(22:5(4Z,7Z,10Z,13Z,16Z)/22:6(4Z,7Z,10Z,13Z,16Z,19Z)/22:6(4Z,7Z,10Z,13Z,16Z,19Z)/22:5(7Z,10Z,13Z,16Z,19Z)); enzyme: CRLS1 protein (CRLS1)

Linked pathways
Glycolysis via Dihydroxyacetone phosphate

Proteins
Glycerol-3-phosphate dehydrogenase [NAD(+)], cytoplasmic (GPD1, Q5EA88); Phosphatidate cytidylyltransferase 2 (CDS2, A0JNC1); Dihydroxyacetone phosphate acyltransferase (GNPAT, A4IF87); CDP-diacylglycerol--glycerol-3-phosphate 3-phosphatidyltransferase, mitochondrial (PGS1, Q2KJ28); CRLS1 protein (CRLS1, A5PJS7); Protein tyrosine phosphatase, mitochondrial 1 (PTPMT1, Q2NKZ7); 1-acyl-sn-glycerol-3-phosphate acyltransferase delta (AGPAT4, Q5E9R2)

Metabolites
CDP-DG(22:5(4Z,7Z,10Z,13Z,16Z)/22:6(4Z,7Z,10Z,13Z,16Z,19Z)); CDP-DG(22:6(4Z,7Z,10Z,13Z,16Z,19Z)/22:5(7Z,10Z,13Z,16Z,19Z)); CL(22:5(4Z,7Z,10Z,13Z,16Z)/22:6(4Z,7Z,10Z,13Z,16Z,19Z)/22:6(4Z,7Z,10Z,13Z,16Z,19Z)/22:5(7Z,10Z,13Z,16Z,19Z)); Coenzyme A; Cytidine monophosphate; Cytidine triphosphate; Dihydroxyacetone phosphate; Docosahexaenoyl-CoA; Glycerol 3-phosphate; Hydrogen Ion; LPA(22:5(4Z,7Z,10Z,13Z,16Z)/0:0); NAD; NADH; Osbondoyl-CoA; PA(22:5(4Z,7Z,10Z,13Z,16Z)/22:6(4Z,7Z,10Z,13Z,16Z,19Z)); PG(22:5(4Z,7Z,10Z,13Z,16Z)/22:6(4Z,7Z,10Z,13Z,16Z,19Z)); PGP(22:5(4Z,7Z,10Z,13Z,16Z)/22:6(4Z,7Z,10Z,13Z,16Z,19Z)); Phosphate; Pyrophosphate; Water